One subsystem of Model Exported from COBRA Toolbox (emilpaulitz/PCM), a genome-scale metabolic model of an organism or community that the file does not name: 3 reactions.

1. uracil hydro-lyase (adding D-ribose 5-phosphate;pseudouridine-5'-phosphate-forming), EC 4.2.1.70
   2 H+, proton + D-Ribose 5-phosphate + Uracil + 0.44695 prot_standard -> H2O, water + Pseudouridine 5'-phosphate  (chloroplast)
   Note: Evidence and GPR from Uniprot or BRENDA

2. uracil hydro-lyase (adding D-ribose 5-phosphate;pseudouridine-5'-phosphate-forming) (reversible), EC 4.2.1.70
   H2O, water + Pseudouridine 5'-phosphate + 0.44695 prot_standard -> 2 H+, proton + D-Ribose 5-phosphate + Uracil  (chloroplast)
   Note: Evidence and GPR from Uniprot or BRENDA

3. ATP:pseudouridine 5'-phosphotransferase, EC 2.7.1.83
   Adenosine 5-triphosphate + H+, proton + Pseudouridine + 0.44695 prot_standard -> Adenosine 5-diphosphate + Pseudouridine 5'-phosphate  (chloroplast)
   Note: Evidence and GPR from Uniprot or BRENDA

Subsystem: MetaCyc:pseudouridine degradation